Other Amino Acid Metabolism in an organism or community that the file does not name
Subsystem of SRR9206028.asm1 (Gibbons-Lab/2021_microbiome_course_data), a genome-scale metabolic model of an organism or community that the file does not name. It holds 3 reactions and 2 genes.
The model file names no subsystems; reactions are grouped by the subsystem or pathway that their identifiers have in BiGG, VMH, KEGG or MetaCyc, so a group may be only a fragment of its pathway.

reaction | equation | compartment | EC | gene rule | PMID
Amidase | Acetamide + H2O => Acetate + Ammonium | cytosol | 3.5.1.4 | k141_55_143 | -
Choline dehydrogenase | Choline + NAD+ => Betaine aldehyde + H+ + NADH | cytosol | 1.1.1.1 | k141_115_419 | -
NH4OH dissociation | H+ + Ammonium hydroxide <=> H2O + Ammonium | cytosol | - | - | -

Genes: k141_55_143, k141_115_419